Genome-scale metabolic model for hepatocytes, iHepatocytes2322 (RyanYip-Kat/scCompass): Retinol metabolism
Organism: an organism or community that the file does not name
85 reactions.

1. NADP-Retinol Dehydrogenase (HMR_6632), EC 1.1.1.300
   NADP+ + retinol => H+ + NADPH + retinal  (endoplasmic reticulum)

2. Retinal:NAD+ Oxidoreductase (HMR_6647), EC 1.2.1.36
   H2O + NAD+ + retinal => H+ + NADH + retinoate  (endoplasmic reticulum)

3. HMR_6658, EC 1.14.14.1
   H+ + NADPH + O2 + retinoate => 18-hydroxy-all-trans-retinoate + H2O + NADP+  (endoplasmic reticulum)

4. HMR_6660
   9-cis-retinoate <=> retinoate  (endoplasmic reticulum)

5. HMR_6662
   13-cis-retinoate <=> retinoate  (endoplasmic reticulum)

6. HMR_6674, EC 1.2.1.36
   13-cis-retinal + H2O + NAD+ <=> H+ + NADH + retinoate  (endoplasmic reticulum)

7. HMR_6701, EC 1.14.-.-
   H+ + NADPH + O2 + retinoate => 4-hydroxy-all-trans-retinoate + H2O + NADP+  (endoplasmic reticulum)

8. HMR_6703, EC 1.14.-.-
   4-hydroxy-all-trans-retinoate + NADPH + O2 => 4-oxo-all-trans-retinoate + H+ + H2O + NADP+  (endoplasmic reticulum)

9. HMR_6705, EC 2.4.1.17
   4-hydroxy-all-trans-retinoate + UDP-glucuronate => rac-4-hydroxy-4-O-(beta-D-glucuronide)-all-trans-retinoate + UDP  (endoplasmic reticulum)

10. HMR_8713, EC 2.4.1.17
   retinoate + UDP-glucuronate => retinoyl-glucuronide + UDP  (endoplasmic reticulum)

11. HMR_6649, EC 1.14.14.1
   H+ + NADPH + O2 + retinal => 4-OH-retinal + H2O + NADP+  (endoplasmic reticulum)

12. HMR_6650
   retinal => 9-cis-retinal  (endoplasmic reticulum)

13. HMR_6652, EC 1.2.1.36
   9-cis-retinal + H2O + NAD+ <=> 9-cis-retinoate + H+ + NADH  (endoplasmic reticulum)

14. HMR_6665, EC 1.14.-.-
   9-cis-retinoate + NADPH + O2 => 4-oxo-9-cis-retinoate + H+ + H2O + NADP+  (endoplasmic reticulum)

15. HMR_6669, EC 2.4.1.17
   4-oxo-9-cis-retinoate + UDP-glucuronate => 4-oxo-9-cis-retinoyl-beta-glucuronide + UDP  (endoplasmic reticulum)

16. HMR_6667, EC 2.4.1.17
   9-cis-retinoate + UDP-glucuronate => 9-cis-retinoyl-beta-D-glucuronide + UDP  (endoplasmic reticulum)

17. HMR_6654, EC 1.14.14.1
   9-cis-retinal + H+ + NADPH + O2 => 4-OH-9-cis-retinal + H2O + NADP+  (endoplasmic reticulum)

18. HMR_6656, EC 1.14.14.1
   4-OH-9-cis-retinal + NADPH + O2 => 4-oxo-9-cis-retinal + H+ + H2O + NADP+  (endoplasmic reticulum)

19. HMR_6673
   13-cis-retinal <=> retinal  (endoplasmic reticulum)

20. Alcohol Dehydrogenase (HMR_6633), EC 1.1.1.1, 1.1.1.105
   NAD+ + retinol => H+ + NADH + retinal  (endoplasmic reticulum)

21. HMR_6642, EC 1.14.-.-
   H+ + NADPH + O2 + retinol => 4-hydroxyvitamin A1 + H2O + NADP+  (endoplasmic reticulum)

22. HMR_6644, EC 1.1.1.105
   9-cis-retinal + H+ + NADH <=> 9-cis-retinol + NAD+  (cytosol)

23. HMR_6653, EC 1.14.14.1
   9-cis-retinal + H+ + NADPH + O2 => 4-OH-9-cis-retinal + H2O + NADP+  (cytosol)

24. HMR_6655, EC 1.14.14.1
   4-OH-9-cis-retinal + NADPH + O2 => 4-oxo-9-cis-retinal + H+ + H2O + NADP+  (cytosol)

25. HMR_6663, EC 5.-.-.-
   9,13-cis-retinoate <=> 9-cis-retinoate  (cytosol)

26. HMR_6659
   9-cis-retinoate <=> retinoate  (cytosol)

27. HMR_6657, EC 1.14.14.1
   H+ + NADPH + O2 + retinoate => 18-hydroxy-all-trans-retinoate + H2O + NADP+  (cytosol)

28. HMR_6661
   13-cis-retinoate <=> retinoate  (cytosol)

29. HMR_6700, EC 1.14.-.-
   H+ + NADPH + O2 + retinoate => 4-hydroxy-all-trans-retinoate + H2O + NADP+  (cytosol)

30. HMR_6702, EC 1.14.-.-
   4-hydroxy-all-trans-retinoate + NADPH + O2 => 4-oxo-all-trans-retinoate + H+ + H2O + NADP+  (cytosol)

31. HMR_6704, EC 2.4.1.17
   4-hydroxy-all-trans-retinoate + UDP-glucuronate => rac-4-hydroxy-4-O-(beta-D-glucuronide)-all-trans-retinoate + UDP  (cytosol)

32. HMR_8698
   H+ + NADPH + retinoate <=> H2O + NADP+ + retinal  (cytosol)

33. HMR_6646, EC 1.2.1.36
   H2O + NAD+ + retinal => H+ + NADH + retinoate  (cytosol)

34. HMR_8700
   H+ + NADPH + O2 + retinoate => 4-hydroxyretinoic acid + H2O + NADP+  (cytosol)

35. HMR_8703
   O2 + 2 retinoate => 2 4-oxo-13-cis-retinoate + 4 H+  (cytosol)

36. HMR_8704
   13-cis-oxo-retinoate <=> 4-oxo-13-cis-retinoate + 2 H+  (cytosol)

37. HMR_8712
   ATP + CoA + retinoate => AMP + PPi + retinoyl-CoA  (cytosol)

38. HMR_6648, EC 1.14.14.1
   H+ + NADPH + O2 + retinal => 4-OH-retinal + H2O + NADP+  (cytosol)

39. HMR_6651
   retinal => 11-cis-retinal  (cytosol)

40. HMR_6638, EC 1.1.1.105
   11-cis-retinal + H+ + NADH <=> 11-cis-retinol + NAD+  (cytosol)

41. HMR_6639, EC 2.3.1.135, 2.3.1.75
   11-cis-retinol + PC-LD pool => 11-cis-retinyl-palmitate + 1-lysolecithin pool  (cytosol)

42. HMR_6671, EC 2.3.1.75, 2.3.1.76, 2.3.1.135
   11-cis-retinol + palmitoyl-CoA <=> 11-cis-retinyl-palmitate + CoA  (cytosol)

43. HMR_8709, EC 1.1.1.105
   11-cis-retinal + H+ + NADPH <=> 11-cis-retinol + NADP+  (cytosol)

44. HMR_8711
   11-cis-retinol <=> retinol  (cytosol)

45. HMR_6630, EC 1.1.1.300
   NADP+ + retinol => H+ + NADPH + retinal  (cytosol)

46. HMR 6672 (HMR_6672)
   13-cis-retinal <=> retinal  (cytosol)

47. HMR_6690
   APE + H+ + H2O <=> PE-LD pool + retinal  (cytosol)

48. HMR_6691
   A2PE-H2 + H2O <=> APE + H+ + retinal  (cytosol)

49. HMR_8702
   9-cis-retinal <=> retinal  (cytosol)

50. HMR_6631, EC 1.1.1.1, 1.1.1.105
   NAD+ + retinol => H+ + NADH + retinal  (cytosol)

51. HMR_6634, EC 1.14.-.-
   NADPH + O2 + retinol => 4-oxoretinol + H+ + H2O + NADP+  (cytosol)

52. HMR_6635, EC 2.3.1.135, 2.3.1.75
   PC-LD pool + retinol => 1-lysolecithin pool + retinyl-ester  (cytosol)

53. HMR_6636, EC 3.1.1.1, 3.1.1.3
   H2O + retinyl-ester => fatty acid-retinol pool + retinol  (cytosol)

54. HMR_6640, EC 4.2.1.-
   retinol => anhydroretinol + H2O  (cytosol)

55. HMR_6641, EC 1.14.-.-
   H+ + NADPH + O2 + retinol => 4-hydroxyvitamin A1 + H2O + NADP+  (cytosol)

56. HMR_6643
   retinol => 9-cis-retinol  (cytosol)

57. HMR_6645
   retinol => 13-cis-retinol  (cytosol)

58. HMR_8710, EC 1.1.1.315
   13-cis-retinal + H+ + NADH <=> 13-cis-retinol + NAD+  (cytosol)

59. HMR_6664, EC 1.14.-.-
   9-cis-retinoate + NADPH + O2 => 4-oxo-9-cis-retinoate + H+ + H2O + NADP+  (cytosol)

60. HMR_6668, EC 2.4.1.17
   4-oxo-9-cis-retinoate + UDP-glucuronate <=> 4-oxo-9-cis-retinoyl-beta-glucuronide + UDP  (cytosol)

61. HMR_6670, EC 1.1.1.-
   4-oxo-9-cis-retinoate + H+ + NADPH <=> 9-cis-4-oxo-13,14-dihydro-retinoate + NADP+  (cytosol)

62. HMR_6666, EC 2.4.1.17
   9-cis-retinoate + UDP-glucuronate => 9-cis-retinoyl-beta-D-glucuronide + UDP  (cytosol)

63. HMR_6675, EC 1.2.1.36
   13-cis-retinal + H2O + NAD+ <=> 13-cis-retinoate + H+ + NADH  (cytosol)

64. HMR_6679, EC 2.4.1.17
   13-cis-retinoate + UDP-glucuronate => 13-cis-retinoyl-glucuronide + UDP  (cytosol)

65. HMR_6681, EC 1.14.-.-
   13-cis-retinoate + NADPH + O2 => 4-oxo-13-cis-retinoate + H+ + H2O + NADP+  (cytosol)

66. HMR_6683, EC 1.14.-.-
   13-cis-retinoate + H+ + NADPH + O2 => 5,6-epoxy-13-cis-retinoate + H2O + NADP+  (cytosol)

67. HMR_6685, EC 2.4.1.17
   5,6-epoxy-13-cis-retinoate + UDP-glucuronate => rac-5,6-epoxy-retinoyl-beta-D-glucuronide + UDP  (cytosol)

68. HMR_6687, EC 1.14.-.-
   13-cis-retinoate + H+ + NADPH + O2 => 5,8-epoxy-13-cis-retinoate + H2O + NADP+  (cytosol)

69. HMR_8699
   13-cis-retinal + H2O + NADP+ <=> 13-cis-retinoate + H+ + NADPH  (cytosol)

70. HMR_8706
   2 13-cis-retinoate + O2 => 2 13-cis-oxo-retinoate  (cytosol)

71. HMR_6676, EC 1.2.1.36
   13-cis-retinal + H2O + NAD+ <=> 13-cis-retinoate + H+ + NADH  (endoplasmic reticulum)

72. HMR_6680, EC 2.4.1.17
   13-cis-retinoate + UDP-glucuronate => 13-cis-retinoyl-beta-D-glucuronide + UDP  (endoplasmic reticulum)

73. HMR_6682, EC 1.14.-.-
   13-cis-retinoate + NADPH + O2 => 4-oxo-13-cis-retinoate + H+ + H2O + NADP+  (endoplasmic reticulum)

74. HMR_6684, EC 1.14.-.-
   13-cis-retinoate + H+ + NADPH + O2 => 5,6-epoxy-13-cis-retinoate + H2O + NADP+  (endoplasmic reticulum)

75. HMR_6686, EC 2.4.1.17
   5,6-epoxy-13-cis-retinoate + UDP-glucuronate => rac-5,6-epoxy-retinoyl-beta-D-glucuronide + UDP  (endoplasmic reticulum)

76. HMR_8717, EC 2.4.1.17
   13-cis-retinoate + UDP-glucuronate => 13-cis-retinoyl-glucuronide + UDP  (endoplasmic reticulum)

77. HMR_6677, EC 1.14.-.-
   13-cis-retinal + H+ + NADPH + O2 => 4-OH-13-cis-retinal + H2O + NADP+  (cytosol)

78. HMR_6678, EC 1.14.-.-
   13-cis-retinal + H+ + NADPH + O2 => 4-OH-13-cis-retinal + H2O + NADP+  (endoplasmic reticulum)

79. HMR_6692
   A2PE-H2 + FAD <=> A2PE + FADH2  (cytosol)

80. HMR_6693
   A2PE + H2O <=> N-retinylidene-N-retinylethanolamine + phosphatidate-LD-PE pool  (cytosol)

81. HMR_6694
   N-retinylidene-N-retinylethanolamine <=> iso-A2E(13-cis)  (cytosol)

82. HMR_6695
   N-retinylidene-N-retinylethanolamine <=> iso-A2E(11-cis)  (cytosol)

83. HMR_6697
   N-retinylidene-N-retinylethanolamine <=> iso-A2E(9-cis)  (cytosol)

84. HMR_6699
   N-retinylidene-N-retinylethanolamine <=> iso-A2E(9,13-di-cis)  (cytosol)

85. HMR_8697, EC 3.1.6.14
   beta-carotene + O2 => 2 retinal  (cytosol)